One subsystem of AGORA2 Helicobacter pylori Hp P 4d, a genome-scale metabolic model of Helicobacter pylori Hp P 4d, version 2.01: 18 reactions and 2 genes.
Reactions are grouped by the subsystem they have in other AGORA2 strains.

1. Hydrolysis of L-alanyl-L-aspartate, EC 3.4.11.23
   L-alanyl-L-aspartate + H2O ⇌ L-alanine + L-aspartate  (cytoplasm)
   Genes: AYS66_RS07640 or AYS66_RS03820
   MetaNetX MNXR63966

2. Hydrolysis of L-alanyl-L-glutamine, EC 3.4.11.23
   L-alanyl-L-glutamine + H2O ⇌ L-alanine + L-glutamine  (cytoplasm)
   Genes: AYS66_RS07640 or AYS66_RS03820
   MetaNetX MNXR63967

3. Hydrolysis of L-alanyl-L-glutamate, EC 3.4.11.23
   L-alanyl-L-glutamate + H2O ⇌ L-alanine + L-glutamate  (cytoplasm)
   Genes: AYS66_RS07640 or AYS66_RS03820
   MetaNetX MNXR46338

4. Hydrolysis of L-alanylglycine, EC 3.4.11.23
   L-alanylglycine + H2O ⇌ L-alanine + Glycine  (cytoplasm)
   Genes: AYS66_RS07640 or AYS66_RS03820
   MetaNetX MNXR63968

5. Hydrolysis of L-alanyl-L-histidine, EC 3.4.11.23
   L-alanyl-L-histidine + H2O ⇌ L-alanine + L-histidine  (cytoplasm)
   Genes: AYS66_RS07640 or AYS66_RS03820
   MetaNetX MNXR63969

6. Hydrolysis of L-alanyl-L-leucine, EC 3.4.11.23
   L-alanyl-L-leucine + H2O ⇌ L-alanine + L-leucine  (cytoplasm)
   Genes: AYS66_RS07640 or AYS66_RS03820
   MetaNetX MNXR14387

7. Hydrolysis of L-alanyl-L-threonine, EC 3.4.11.23
   L-alanyl-L-threonine + H2O ⇌ L-alanine + L-threonine  (cytoplasm)
   Genes: AYS66_RS07640 or AYS66_RS03820
   MetaNetX MNXR80879

8. Hydrolysis of L-methionyl-L-alanine, EC 3.4.11.23
   H2O + L-methionyl-L-alanine ⇌ L-alanine + L-methionine  (cytoplasm)
   Genes: AYS66_RS07640 or AYS66_RS03820
   MetaNetX MNXR80876

9. Hydrolysis of Glycyl-L-methionine, EC 3.4.11.23
   Glycyl-L-methionine + H2O ⇌ Glycine + L-methionine  (cytoplasm)
   Genes: AYS66_RS07640 or AYS66_RS03820
   MetaNetX MNXR63965

10. Hydrolysis of Glycyl-L-asparagine, EC 3.4.11.23
   Glycyl-L-asparagine + H2O ⇌ L-asparagine + Glycine  (cytoplasm)
   Genes: AYS66_RS07640 or AYS66_RS03820
   MetaNetX MNXR63971

11. Hydrolysis of Glycyl-L-aspartate, EC 3.4.11.23
   Glycyl-L-aspartate + H2O ⇌ L-aspartate + Glycine  (cytoplasm)
   Genes: AYS66_RS07640 or AYS66_RS03820
   MetaNetX MNXR63975

12. Hydrolysis of Glycyl-L-glutamine, EC 3.4.11.23
   Glycyl-L-glutamine + H2O ⇌ L-glutamine + Glycine  (cytoplasm)
   Genes: AYS66_RS07640 or AYS66_RS03820
   MetaNetX MNXR63972

13. Hydrolysis of Glycyl-L-glutamate, EC 3.4.11.23
   Glycyl-L-glutamate + H2O ⇌ L-glutamate + Glycine  (cytoplasm)
   Genes: AYS66_RS07640 or AYS66_RS03820
   MetaNetX MNXR63973

14. Hydrolysis of Glycylleucine, EC 3.4.11.2
   Glycylleucine + H2O ⇌ Glycine + L-leucine  (cytoplasm)
   Genes: AYS66_RS07640 or AYS66_RS03820
   MetaNetX MNXR100349

15. Hydrolysis of Glycylphenylalanine, EC 3.4.11.2
   Glycylphenylalanine + H2O ⇌ Glycine + L-phenylalanine  (cytoplasm)
   Genes: AYS66_RS07640 or AYS66_RS03820
   MetaNetX MNXR100357

16. Hydrolysis of Prolylglycine, EC 3.4.13.18
   Glycylproline + H2O ⇌ Glycine + L-proline  (cytoplasm)
   Genes: AYS66_RS07640 or AYS66_RS03820
   MetaNetX MNXR100360

17. Hydrolysis of Glycyl-L-tyrosine, EC 3.4.11.23
   Glycyl-L-tyrosine + H2O ⇌ Glycine + L-tyrosine  (cytoplasm)
   Genes: AYS66_RS07640 or AYS66_RS03820
   MetaNetX MNXR29607

18. Gly-Cys aminopeptidase
   Gly-Cys + H2O → L-cysteine + Glycine  (cytoplasm)
   Genes: AYS66_RS07640 or AYS66_RS03820
   MetaNetX MNXR29604

Subsystem: Peptide metabolism